Pathway: Folate biosynthesis - Mycoplasmoides gallisepticum R(high)
KEGG pathway mgh00790
Organism: Mycoplasmoides gallisepticum R(high) (Prokaryotes > Bacteria > Mycoplasmatota > Mycoplasmoides)
Projected from a reference pathway through KEGG orthologs, so not all of it need apply to this organism.
Class: Metabolism > Metabolism of cofactors and vitamins

Reactions:
- GTP => Formamidopyrimidine nucleoside triphosphate. GTP + H2O <=> Formamidopyrimidine nucleoside triphosphate (R00428, EC 3.5.4.16). Catalysed by GTP cyclohydrolase I: MGAH_0009.
- Formamidopyrimidine nucleoside triphosphate => 2,5-Diaminopyrimidine nucleoside triphosphate. Formamidopyrimidine nucleoside triphosphate + H2O <=> 2,5-Diaminopyrimidine nucleoside triphosphate + Formate (R05046, EC 3.5.4.16). Catalysed by GTP cyclohydrolase I: MGAH_0009.
- 2,5-Diaminopyrimidine nucleoside triphosphate <=> 2,5-Diamino-6-(5'-triphosphoryl-3',4'-trihydroxy-2'-oxopentyl)-amino-4-oxopyrimidine (R05048, EC 3.5.4.16). Catalysed by GTP cyclohydrolase I: MGAH_0009.
- 2,5-Diamino-6-(5'-triphosphoryl-3',4'-trihydroxy-2'-oxopentyl)-amino-4-oxopyrimidine => 7,8-Dihydroneopterin 3'-triphosphate. 7,8-Dihydroneopterin 3'-triphosphate + H2O <=> 2,5-Diamino-6-(5'-triphosphoryl-3',4'-trihydroxy-2'-oxopentyl)-amino-4-oxopyrimidine (R04639, EC 3.5.4.16). Catalysed by GTP cyclohydrolase I: MGAH_0009.
